Retinol metabolism in Mycobacterium sp. (strain KMS)
Subsystem of Path2Models BMID000000141926, a genome-scale metabolic model of Mycobacterium sp. (strain KMS). It holds 2 reactions and 8 genes.
The model assigns no subsystems; reactions are grouped by the KEGG pathway of their KEGG reaction, so a group may be only a fragment of its pathway. Arrows are two-way because the pipeline did not curate directions.

reaction | equation | compartment | EC | gene rule | PMID
retinol:NAD+ oxidoreductase | H(+) + NADH(2-) + retinal <-> all-trans-retinol + NAD(+) | intracellular | 1.1.1.1, 1.1.1.105 | Mkms_0120 or Mkms_0513 or Mkms_1113 or Mkms_1759 or Mkms_3287 or Mkms_3468 or Mkms_4673 or Mkms_4739 | -
retinol: NADP+ oxidoreductase | H(+) + retinal + NADPH <-> all-trans-retinol + NADP(+) | intracellular | 1.1.1.-, 1.1.1.105, 1.1.1.300 | Mkms_0120 or Mkms_0513 or Mkms_1113 or Mkms_1759 or Mkms_3287 or Mkms_3468 or Mkms_4673 or Mkms_4739 | -

Genes: Mkms_0120, Mkms_0513, Mkms_1113, Mkms_1759, Mkms_3287, Mkms_3468, Mkms_4673, Mkms_4739